One subsystem of blankName (saracardoso/Metabolic_Models), a genome-scale metabolic model of Homo sapiens: 27 reactions and 12 genes.

1. MAR04160, EC 3.5.4.16
   GTP + H2O → 6-[(1S,2R)-1,2-dihydroxy-3-triphosphooxypropyl]-7,8-dihydropterin + formate + H+  (cytosol)
   Genes: GCH1
   Evidence: PMID 10727395
   KEGG R00424; MetaNetX MNXR100453

2. MAR04163, EC 4.2.3.12
   6-[(1S,2R)-1,2-dihydroxy-3-triphosphooxypropyl]-7,8-dihydropterin → 6-pyruvoyltetrahydropterin + triphosphate  (cytosol)
   Genes: PTS
   Evidence: PMID 7493990
   KEGG R04286; MetaNetX MNXR103331

3. MAR04165, EC 1.1.1.153
   6-pyruvoyltetrahydropterin + 2 H+ + 2 NADPH ⇌ 2 NADP+ + tetrahydrobiopterin  (cytosol)
   Genes: SPR
   KEGG R08208

4. MAR04523, EC 1.5.1.34
   dihydrobiopterin + H+ + NADPH ⇌ NADP+ + tetrahydrobiopterin  (cytosol)
   Genes: QDPR
   Evidence: PMID 7317032
   KEGG R01794; MetaNetX MNXR105334, MNXR107173

5. L-Tryptophan, Tetrahydrobiopterin:Oxygen Oxidoreductase (5-Hydroxylating), EC 1.14.16.4
   O2 + tetrahydrobiopterin + tryptophan → 5-hydroxy-L-tryptophan + dihydrobiopterin + H2O  (cytosol)
   Genes: TPH1 or TPH2

6. MAR08740
   5-methyl-THF + dihydrobiopterin → 5,10-methylene-THF + H+ + tetrahydrobiopterin  (cytosol)
   MetaNetX MNXR97459 Closed in the default model.

7. MAR04166, EC 1.1.1.153, 1.1.1.220
   6-pyruvoyltetrahydropterin + H+ + NADPH → 6-lactoyl-5,6,7,8-tetrahydropterin + NADP+  (cytosol)
   Genes: SPR
   Evidence: PMID 1883349, 2511841
   KEGG R04285; MetaNetX MNXR105367 Closed in the default model.

8. MAR04167, EC 1.1.1.153
   6-lactoyl-5,6,7,8-tetrahydropterin + H+ + NADPH → NADP+ + tetrahydrobiopterin  (cytosol)
   Genes: SPR
   Evidence: PMID 1883349
   KEGG R01813; MetaNetX MNXR105336 Closed in the default model.

9. MAR04816, EC 3.1.3.1
   6-[(1S,2R)-1,2-dihydroxy-3-triphosphooxypropyl]-7,8-dihydropterin + 3 H2O → dihydroneopterin + 2 H+ + 3 Pi  (cytosol)
   Genes: ALPL or ALPP or ALPG or ALPI
   Evidence: PMID 1730777
   KEGG R04620; MetaNetX MNXR95665 Closed in the default model.

10. MAR04817, EC 3.5.4.16
   2,5-diamino-6-(5-triphosphoryl-3,4-trihydroxy-2-oxopentyl)-amino-4-oxopyrimidine ⇌ 6-[(1S,2R)-1,2-dihydroxy-3-triphosphooxypropyl]-7,8-dihydropterin + H2O  (cytosol)
   Genes: GCH1
   Evidence: PMID 10727395
   KEGG R04639; MetaNetX MNXR105370

11. MAR04833, EC 3.5.4.16
   2,5-diaminopyrimidine nucleoside triphosphate + formate + H+ ⇌ formamidopyrimidine nucleoside triphosphate + H2O  (cytosol)
   Genes: GCH1
   Evidence: PMID 10727395
   KEGG R05046; MetaNetX MNXR105382

12. MAR04162, EC 3.5.4.16
   GTP + H2O → 6-[(1S,2R)-1,2-dihydroxy-3-triphosphooxypropyl]-7,8-dihydropterin + formate + H+  (nucleus)
   Genes: GCH1
   Evidence: PMID 10727395
   KEGG R00424; MetaNetX MNXR100453

13. MAR04818, EC 3.5.4.16
   2,5-diamino-6-(5-triphosphoryl-3,4-trihydroxy-2-oxopentyl)-amino-4-oxopyrimidine ⇌ 6-[(1S,2R)-1,2-dihydroxy-3-triphosphooxypropyl]-7,8-dihydropterin + H2O  (nucleus)
   Genes: GCH1
   Evidence: PMID 10727395
   KEGG R04639; MetaNetX MNXR105370

14. MAR08738, EC 4.2.3.12
   6-[(1S,2R)-1,2-dihydroxy-3-triphosphooxypropyl]-7,8-dihydropterin → 6-pyruvoyltetrahydropterin + triphosphate  (nucleus)
   Genes: PTS
   KEGG R04286; MetaNetX MNXR103331

15. MAR08739, EC 1.1.1.153
   6-pyruvoyltetrahydropterin + 2 H+ + 2 NADPH → 2 NADP+ + tetrahydrobiopterin  (nucleus)
   Genes: SPR
   KEGG R08208; MetaNetX MNXR104500

16. MAR04834, EC 3.5.4.16
   2,5-diaminopyrimidine nucleoside triphosphate + formate + H+ ⇌ formamidopyrimidine nucleoside triphosphate + H2O  (nucleus)
   Genes: GCH1
   Evidence: PMID 10727395
   KEGG R05046; MetaNetX MNXR105382

17. MAR04169, EC 3.5.4.16
   GTP + H2O → formamidopyrimidine nucleoside triphosphate  (cytosol)
   Genes: GCH1
   Evidence: PMID 10727395
   KEGG R00428; MetaNetX MNXR105308

18. MAR04170, EC 3.5.4.16
   GTP + H2O → formamidopyrimidine nucleoside triphosphate  (nucleus)
   Genes: GCH1
   Evidence: PMID 10727395
   KEGG R00428; MetaNetX MNXR105308

19. MAR04539, EC 4.2.1.96
   4alpha-hydroxytetrahydrobiopterin → H2O + O2-4a-cyclic-tetrahydrobiopterin  (cytosol)
   Genes: PCBD2 or PCBD1
   Evidence: PMID 10727395, 8921004, 10727395, 10727395, 10727395
   MetaNetX MNXR103536 Closed in the default model.

20. MAR04541, EC 4.2.1.96
   O2-4a-cyclic-tetrahydrobiopterin → quinonoid dihydrobiopterin  (cytosol)
   Genes: PCBD2 or PCBD1
   MetaNetX MNXR103715 Closed in the default model.

21. MAR04543, EC 4.2.1.96
   4alpha-hydroxytetrahydrobiopterin ⇌ H2O + quinonoid dihydrobiopterin  (cytosol)
   Genes: PCBD2 or PCBD1
   Evidence: PMID 1988938, 1355046, 10727395
   KEGG R04734; MetaNetX MNXR103474

22. MAR04540, EC 4.2.1.96
   4alpha-hydroxytetrahydrobiopterin → H2O + O2-4a-cyclic-tetrahydrobiopterin  (nucleus)
   Genes: PCBD2 or PCBD1
   Evidence: PMID 10727395, 8921004, 10727395, 10727395, 10727395
   MetaNetX MNXR103536 Closed in the default model.

23. MAR04542, EC 4.2.1.96
   O2-4a-cyclic-tetrahydrobiopterin → quinonoid dihydrobiopterin  (nucleus)
   Genes: PCBD2 or PCBD1
   Evidence: PMID 8921004
   MetaNetX MNXR103715 Closed in the default model.

24. MAR04544, EC 4.2.1.96
   4alpha-hydroxytetrahydrobiopterin → H2O + quinonoid dihydrobiopterin  (nucleus)
   Genes: PCBD2 or PCBD1
   Evidence: PMID 1988938, 1355046, 10727395
   KEGG R04734; MetaNetX MNXR103474 Closed in the default model.

25. MAR04835, EC 3.5.4.16
   2,5-diamino-6-(5-triphosphoryl-3,4-trihydroxy-2-oxopentyl)-amino-4-oxopyrimidine ⇌ 2,5-diaminopyrimidine nucleoside triphosphate  (cytosol)
   Genes: GCH1
   Evidence: PMID 10727395
   KEGG R05048; MetaNetX MNXR105383

26. MAR04836, EC 3.5.4.16
   2,5-diamino-6-(5-triphosphoryl-3,4-trihydroxy-2-oxopentyl)-amino-4-oxopyrimidine ⇌ 2,5-diaminopyrimidine nucleoside triphosphate  (nucleus)
   Genes: GCH1
   Evidence: PMID 10727395
   KEGG R05048; MetaNetX MNXR105383

27. MAR08538, EC 4.2.1.96
   4alpha-hydroxytetrahydrobiopterin → dihydrobiopterin + H2O  (cytosol)
   Genes: PCBD2 or PCBD1
   KEGG R04734; MetaNetX MNXR104802 Closed in the default model.

Subsystem: Biopterin metabolism